One subsystem of 352_or_mb1_mdr_rdr_dp_mb2_lib_bz_fix (JorgeAEP/JorgeEspejel_MasterThesis), a genome-scale metabolic model of an organism or community that the file does not name: 11 reactions and 7 genes.
The model file names no subsystems; reactions are grouped by the subsystem or pathway that their identifiers have in BiGG, VMH, KEGG or MetaCyc, so a group may be only a fragment of its pathway.

1. Carboxymycobactin transport via ton system  extracellular
   Iron(III) chelated carboxymycobactin T (R=8 carbon, final carbon is carboxyl group) [extracellular space] + H+ [periplasm] => Iron(III) chelated carboxymycobactin T (R=8 carbon, final carbon is carboxyl group) [periplasm] + H+ [cytosol]
   Genes: HDIOOA_00969 and HDIOOA_02688 and HDIOOA_03491

2. Carboxymycobactin transport via ABC system  periplasm
   ATP [cytosol] + Iron(III) chelated carboxymycobactin T (R=8 carbon, final carbon is carboxyl group) [periplasm] + H2O [cytosol] => ADP [cytosol] + Iron(III) chelated carboxymycobactin T (R=8 carbon, final carbon is carboxyl group) [cytosol] + H+ [cytosol] + Phosphate [cytosol]
   Genes: HDIOOA_00072

3. Carboxymycobactin secretion  to periplasm
   Carboxymycobactin T (R=8 carbon, final carbon is carboxyl group) [cytosol] + H+ [periplasm] => Carboxymycobactin T (R=8 carbon, final carbon is carboxyl group) [periplasm] + H+ [cytosol]

4. Carboxymycobactin secretion  to extracellular
   Carboxymycobactin T (R=8 carbon, final carbon is carboxyl group) [periplasm] + H+ [periplasm] => Carboxymycobactin T (R=8 carbon, final carbon is carboxyl group) [extracellular space] + H+ [cytosol]

5. Iron transport from ferric dicitrate via ABC system  periplasm
   ATP [cytosol] + Fe(III)dicitrate [periplasm] + H2O [cytosol] => ADP [cytosol] + Fe(III)dicitrate [cytosol] + H+ [cytosol] + Phosphate [cytosol]
   Genes: HDIOOA_00072

6. Ferric dicitrate chelation
   2 Citrate + Iron (Fe3+) <=> Fe(III)dicitrate  (cytosol)
   Genes: none (spontaneous)

7. Ferric dicitrate reductase  fmn
   Reduced FMN + 2 Fe(III)dicitrate => 4 Citrate + 2 Fe2+ + FMN + 2 H+  (cytosol)
   Genes: HDIOOA_00962

8. Ferrypioverdine  Pputida specific  Ton dependent transport
   Ferrypyoverdine P putida KT2440 specific [extracellular space] + H+ [periplasm] => Ferrypyoverdine P putida KT2440 specific [periplasm] + H+ [cytosol]
   Genes: HDIOOA_00969 and HDIOOA_02688

9. Ferrypyoverdine  dissociation reduction  Pputida specific
   2 Ferrypyoverdine P putida KT2440 specific + Reduced pyrroloquinoline-quinone <=> 2 Fe2+ + 2 H+ + Pyrroloquinoline-quinone + 2 Pyoverdine P putida specific  (periplasm)

10. Pyoverdine export system
   ATP [cytosol] + H2O [cytosol] + Pyoverdine P putida specific [periplasm] => ADP [cytosol] + H+ [cytosol] + Phosphate [cytosol] + Pyoverdine P putida specific [extracellular space]
   Genes: HDIOOA_01179 and HDIOOA_01818

11. Ferripyoverdine complex formation  P putida KT2440 specific
   Iron (Fe3+) + Pyoverdine P putida specific <=> Ferrypyoverdine P putida KT2440 specific  (extracellular space)
   Genes: none (spontaneous)

Genes: HDIOOA_00072, HDIOOA_00969, HDIOOA_02688, HDIOOA_03491, HDIOOA_00962, HDIOOA_01179, HDIOOA_01818

Subsystem: Iron uptake and metabolism